PEPTIDOGLYCANSYN-PWY2 in an organism or community that the file does not name
Subsystem of B_wexlerae (DriesClose/Validation-PaRMMoSaHN), a genome-scale metabolic model of an organism or community that the file does not name. It holds 14 reactions and 11 genes.

- L-Glutamate <-> D-Glutamate in the cytosol. glutamate racemase (EC 5.1.1.3), encoded by KMAKEL_07330. KEGG R00260; MetaNetX MNXR100288.
- ATP + D-Glutamate + UDP-N-acetylmuramoyl-L-alanine -> Phosphate + H+ + ADP + UDP-N-acetylmuramoyl-L-alanyl-D-glutamate in the cytosol. UDP-N-acetylmuramoyl-L-alanine:D-glutamate ligase(ADP-forming) (EC 6.3.2.9), encoded by KMAKEL_12925. KEGG R02783; MetaNetX MNXR105038.
- ATP + meso-2,6-Diaminopimelate + UDP-N-acetylmuramoyl-L-alanyl-D-glutamate -> Phosphate + H+ + ADP + UDP-N-acetylmuramoyl-L-alanyl-D-gamma-glutamyl-meso-2-6-diaminopimelate in the cytosol. UDP-N-acetylmuramoyl-L-alanyl-D-glutamate:(L)-meso-2,6-diaminoheptanedioate gamma-ligase (ADP-forming) (EC 6.3.2.13), encoded by KMAKEL_12770. KEGG R02788; MetaNetX MNXR107722.
- ATP + Ala-Ala + UDP-N-acetylmuramoyl-L-alanyl-D-gamma-glutamyl-meso-2-6-diaminopimelate -> Phosphate + H+ + ADP + UDP-N-acetylmuramoyl-L-alanyl-D-glutamyl-6-carboxy-L-lysyl-D-alanyl- D-alanine in the cytosol. UDP-N-acetylmuramoyl-L-alanyl-D-glutamyl-meso-2,6-diaminoheptanedioate:D-alanyl-D-alanine ligase(ADP-forming) (EC 6.3.2.10), encoded by KMAKEL_11520. KEGG R04617; MetaNetX MNXR109004.
- Undecaprenylphosphate + UDP-N-acetylmuramoyl-L-alanyl-D-glutamyl-6-carboxy-L-lysyl-D-alanyl- D-alanine <-> UMP + Undecaprenyl-diphospho-N-acetylmuramoyl-L-alanyl-D-glutamyl-meso-2-6-diaminopimeloyl-D-alanyl-D-alanine in the cytosol. UDP-N-acetylmuramoyl-L-alanyl-gamma-D-glutamyl-meso-2,6-diaminopimeloyl-D-alanyl-D-alanine:undecaprenyl-phosphate phospho-N-acetylmuramoyl-pentapeptide-transferase (EC 2.7.8.13), encoded by KMAKEL_12920.
- Undecaprenylphosphate + UDPMurAc(oyl-L-Ala-D-gamma-Glu-L-Lys-D-Ala-D-Ala) <-> UMP + MurAc(oyl-L-Ala-D-gamma-Glu-L-Lys-D-Ala-D-Ala)-diphospho- undecaprenol in the cytosol. UDPMurAc(oyl-L-Ala-D-gamma-Glu-L-Lys-D-Ala-D-Ala):undecaprenyl-phosphate phospho-N-acetylmuramoyl-pentapeptide-transferase (EC 2.7.8.13), encoded by KMAKEL_12920.
- UDP-N-acetylglucosamine + MurAc(oyl-L-Ala-D-gamma-Glu-L-Lys-D-Ala-D-Ala)-diphospho- undecaprenol <-> UDP + Undecaprenyl-diphospho-N-acetylmuramoyl-(N-acetylglucosamine)-L-alanyl-gamma-D-glutamyl-L-lysyl-D-alanyl-D-alanine in the cytosol. UDP-N-acetyl-D-glucosamine:N-acetyl-alpha-D-muramyl(oyl-L-Ala-gamma-D-Glu-L-Lys-D-Ala-D-Ala)-diphosphoundecaprenol 4-beta-N-acetylglucosaminlytransferase (EC 2.4.1.227), encoded by KMAKEL_06505. KEGG R05662, R06173; MetaNetX MNXR105036.
- UDP-N-acetylglucosamine + Undecaprenyl-diphospho-N-acetylmuramoyl-L-alanyl-D-glutamyl-meso-2-6-diaminopimeloyl-D-alanyl-D-alanine <-> UDP + Undecaprenyl-diphospho-N-acetylmuramoyl--N-acetylglucosamine-L-ala-D-glu-meso-2-6-diaminopimeloyl-D-ala-D-ala in the cytosol. UDP-N-acetyl-D-glucosamine:undecaprenyl-diphospho-N-acetylmuramoyl-L-alanyl-gamma-D-glutamyl-meso-2,6-diaminopimeloyl-D-alanyl-D-alanine 4-beta-N-acetylglucosaminlytransferase (EC 2.4.1.227), encoded by KMAKEL_06505.
- Phosphoenolpyruvate + UDP-N-acetylglucosamine -> Phosphate + UDP-N-acetylglucosamine enolpyruvate in the cytosol. Phosphoenolpyruvate:UDP-N-acetyl-D-glucosamine 1-carboxyvinyl-transferase (EC 2.5.1.7), encoded by KMAKEL_07950 or KMAKEL_12935. KEGG R00660; MetaNetX MNXR105032.
- H+ + NADH + UDP-N-acetylglucosamine enolpyruvate -> NAD + UDP-MurNAc in the cytosol. UDP-N-acetylmuramate:NADP+ oxidoreductase (EC 1.3.1.98, 1.1.1.158), encoded by KMAKEL_14550. MetaNetX MNXR108012.
- ATP + L-Alanine + UDP-MurNAc -> Phosphate + H+ + ADP + UDP-N-acetylmuramoyl-L-alanine in the cytosol. UDP-N-acetylmuramate:L-alanine ligase (ADP-forming) (EC 6.3.2.8), encoded by KMAKEL_06425. MetaNetX MNXR105039.
- H+ + NADPH + UDP-N-acetylglucosamine enolpyruvate -> NADP + UDP-MurNAc in the cytosol. UDP-N-acetylmuramate:NADP+ oxidoreductase (EC 1.3.1.98, 1.1.1.158), encoded by KMAKEL_14550. MetaNetX MNXR105041.
- ATP + 2 D-Alanine -> Phosphate + H+ + ADP + Ala-Ala in the cytosol. D-AlanineD-Alanine ligase (ADP-forming) (EC 6.3.2.4), encoded by KMAKEL_11515. KEGG R01150; MetaNetX MNXR95678.
- ATP + Ala-Ala + UDP-N-acetylmuramoyl-L-alanyl-D-glutamyl-L-lysine -> Phosphate + H+ + ADP + UDP-N-acetylmuramoyl-L-alanyl-D-glutamyl-L-lysyl-D-alanyl-D-alanine in the cytosol. UDP-N-acetylmuramoyl-L-alanyl-D-glutamyl-L-lysine:alanyl-D-alanine ligase (ADP-forming) (EC 6.3.2.10), encoded by KMAKEL_11520.

Genes: KMAKEL_07330, KMAKEL_07950, KMAKEL_12935, KMAKEL_11515, KMAKEL_12925, KMAKEL_12770, KMAKEL_14550, KMAKEL_06425, KMAKEL_11520, KMAKEL_06505, KMAKEL_12920